folate transformations II in Gemmata massiliana
Subsystem of Gemmata_massiliana (AuReMe/HoloInteract), a genome-scale metabolic model of Gemmata massiliana. It holds 6 reactions and 7 genes.

- a (6S)-5-formyltetrahydrofolate + ATP => a 5,10-methenyltetrahydrofolate + ADP + phosphate in the cytosol. 5-formyltetrahydrofolate cyclo-ligase, encoded by SOIL9_RS23450.
- a 5,10-methenyltetrahydrofolate + H2O <=> an N10-formyltetrahydrofolate + H+ in the cytosol. bifunctional 5,10-methylenetetrahydrofolate dehydrogenase/5,10-methenyltetrahydrofolate cyclohydrolase, encoded by SOIL9_RS26590.
- a 5,10-methylenetetrahydrofolate + NADP+ <=> a 5,10-methenyltetrahydrofolate + NADPH in the cytosol. bifunctional 5,10-methylenetetrahydrofolate dehydrogenase/5,10-methenyltetrahydrofolate cyclohydrolase, encoded by SOIL9_RS26590.
- a 5-methyltetrahydrofolate + L-homocysteine => L-methionine + a tetrahydrofolate in the cytosol. methionine synthase, encoded by SOIL9_RS40015.
- glycine + a tetrahydrofolate + NAD+ <=> a 5,10-methylenetetrahydrofolate + ammonium + CO2 + NADH in the cytosol. glycine cleavage system protein GcvH, encoded by (SOIL9_RS20055) or (SOIL9_RS08255) or (SOIL9_RS08250).
- L-serine + a tetrahydrofolate <=> glycine + a 5,10-methylenetetrahydrofolate + H2O in the cytosol. serine hydroxymethyltransferase, encoded by SOIL9_RS29505.